One subsystem of Lactobacillus crispatus strain UMNLC12 (Tjmoutinho/Lactobacillus), a genome-scale metabolic model of Lactobacillus crispatus: 7 reactions and 8 genes.
The model file names no subsystems; reactions are grouped by the subsystem or pathway that their identifiers have in BiGG, VMH, KEGG or MetaCyc, so a group may be only a fragment of its pathway.

- Xylose <=> D-Lyxulose in the cytosol. D-xylose aldose-ketose-isomerase (EC 5.3.1.5), encoded by 47770__SBML_DOTNSBML_DOT__peg_._830.
- UTP + Glucose-1-phosphate <=> PPi + UDP-glucose in the cytosol. UTP:alpha-D-glucose-1-phosphate uridylyltransferase (EC 2.7.7.9), encoded by 47770__SBML_DOTNSBML_DOT__peg_._1969.
- H2O + Digalacturonate <=> 2 D-Galacturonate in the cytosol. rxn05122 (EC 3.2.1.67), encoded by 47770__SBML_DOTNSBML_DOT__peg_._677.
- L-ribulose-5-phosphate <=> L-Xylulose 5-phosphate in the cytosol. L-ribulose-5-phosphate 3-epimerase (EC 5.-.-.-, 5.1.3.1, 5.1.3.22), encoded by 47770__SBML_DOTNSBML_DOT__peg_._8.
- NADP + L-Lyxitol <=> NADPH + H+ + L-Arabinose in the cytosol. L-Arabitol:NADP+ 1-oxidoreductase (EC 1.1.1.21), encoded by 47770__SBML_DOTNSBML_DOT__peg_._1347 or 47770__SBML_DOTNSBML_DOT__peg_._501.
- L-Arabinose <=> L-Ribulose in the cytosol. L-Arabinose aldose-ketose-isomerase (EC 5.3.1.4), encoded by 47770__SBML_DOTNSBML_DOT__peg_._824.
- L-Xylulose 1-phosphate <=> Glycerone-phosphate + Glycolaldehyde in the cytosol. L-xylulose 1-phosphate glycolaldehyde-lyase (glycerone-phosphate-forming) (EC 4.1.2.19), encoded by 47770__SBML_DOTNSBML_DOT__peg_._1944.

Genes: 47770__SBML_DOTNSBML_DOT__peg_._824, 47770__SBML_DOTNSBML_DOT__peg_._830, 47770__SBML_DOTNSBML_DOT__peg_._1969, 47770__SBML_DOTNSBML_DOT__peg_._677, 47770__SBML_DOTNSBML_DOT__peg_._8, 47770__SBML_DOTNSBML_DOT__peg_._1347, 47770__SBML_DOTNSBML_DOT__peg_._501, 47770__SBML_DOTNSBML_DOT__peg_._1944

Subsystem: Pentose and glucuronate interconversions